Cardiolipin Biosynthesis CL(15:0/i-15:0/i-21:0/24:0) (SMP0663607)

Organism: Rattus norvegicus
Category: Metabolite Pathway / Metabolic
Propagated by homology from SMP0223094

Summary
Cardiolipin (CL) is an important component of the inner mitochondrial membrane where it constitutes about 20% of the total lipid composition. It is essential for the optimal function of numerous enzymes that are involved in mitochondrial energy metabolism (Wikipedia). Cardiolipin biosynthesis occurs mainly in the mitochondria, but there also exists an alternative synthesis route for CDP-diacylglycerol that takes place in the endoplasmic reticulum. This second route may supplement this pathway. All membrane-localized enzymes are coloured dark green in the image. First, dihydroxyacetone phosphate (or glycerone phosphate) from glycolysis is used by the cytosolic enzyme glycerol-3-phosphate dehydrogenase [NAD(+)] to synthesize sn-glycerol 3-phosphate. Second, the mitochondrial outer membrane enzyme glycerol-3-phosphate acyltransferase esterifies an acyl-group to the sn-1 position of sn-glycerol 3-phosphate to form 1-acyl-sn-glycerol 3-phosphate (lysophosphatidic acid or LPA). Third, the enzyme 1-acyl-sn-glycerol-3-phosphate acyltransferase converts LPA into phosphatidic acid (PA or 1,2-diacyl-sn-glycerol 3-phosphate) by esterifying an acyl-group to the sn-2 position of the glycerol backbone. PA is then transferred to the inner mitochondrial membrane to continue cardiolipin synthesis. Fourth, magnesium-dependent phosphatidate cytidylyltransferase catalyzes the conversion of PA into CDP-diacylglycerol. Fifth, CDP-diacylglycerol--glycerol-3-phosphate 3-phosphatidyltransferase synthesizes phosphatidylglycerophosphate (PGP). Sixth, phosphatidylglycerophosphatase and protein-tyrosine phosphatase dephosphorylates PGP to form phosphatidylglycerol (PG). Last, cardiolipin synthase catalyzes the synthesis of cardiolipin by transferring a phosphatidyl group from a second CDP-diacylglycerol to PG. It requires a divalent metal cation cofactor.

References
PMID 15057822, PMID 22673903, PMID 15489334, PMID 15632090